Aminobenzoate degradation in Staphylococcus aureus subsp. aureus 71193
Subsystem of Path2Models BMID000000142609, a genome-scale metabolic model of Staphylococcus aureus subsp. aureus 71193. It holds 2 reactions and 2 genes.
The model assigns no subsystems; reactions are grouped by the KEGG pathway of their KEGG reaction, so a group may be only a fragment of its pathway. Arrows are two-way because the pipeline did not curate directions.

- H2O + 4-nitrophenyl phosphate <=> H(+) + 4-nitrophenolate + phosphate in the intracellular. 4-Nitrophenyl phosphate phosphohydrolase (EC 3.1.3.1, 3.1.3.2, 3.1.3.41), encoded by ST398NM01_2676.
- H2O + Benzoyl phosphate <=> 2 H(+) + benzoate + phosphate in the intracellular. Benzoyl phosphate phosphohydrolase (EC 3.6.1.7), encoded by ST398NM01_1406.

Genes: ST398NM01_2676, ST398NM01_1406